Cardiolipin Biosynthesis CL(14:1(11Z)/15:0/20:1(13Z)/23:1(11Z)) (PW009791)

Organism: Saccharomyces cerevisiae S288C
Source: YMDB

Reactions of these enzymes among the pathway's metabolites
1. PA(14:1(11Z)/15:0) + Hydrogen Ion + Cytidine triphosphate => Pyrophosphate + CDP-DG(14:1(11Z)/15:0); enzyme: Phosphatidate cytidylyltransferase (CDS1), Phosphatidate cytidylyltransferase, mitochondrial (TAM41)
2. CDP-DG(14:1(11Z)/15:0) + Glycerol 3-phosphate => PGP(16:0/16:0) + Hydrogen Ion + Cytidine monophosphate; enzyme: CDP-diacylglycerol--glycerol-3-phosphate 3-phosphatidyltransferase (PGS1)
3. PGP(16:0/16:0) + water => phosphate + PG(16:0/16:0); enzyme: Phosphatidylglycerophosphatase GEP4, mitochondrial (GEP4)
4. PG(16:0/16:0) + CDP-DG(20:1(13Z)/23:1(11Z)) => Cytidine monophosphate + Hydrogen Ion + CL(14:1(11Z)/15:0/20:1(13Z)/23:1(11Z)); enzyme: Cardiolipin synthase (CRD1)
5. CL(14:1(11Z)/15:0/20:1(13Z)/23:1(11Z)) => 1-MLCL(0:0/16:0/16:0/16:0); enzyme: Cld1p (N1P9W4)
6. 2-MLCL(16:0/16:0/16:0/0:0) => CL(14:1(11Z)/15:0/20:1(13Z)/23:1(11Z)); enzyme: Taz1p (N1NWI7)

Proteins
Probable 1-acyl-sn-glycerol-3-phosphate acyltransferase (SLC1, YDL052C, P33333); Glycerol-3-phosphate O-acyltransferase 1 (GPT1, YBL011W, P32784); Glycerol-3-phosphate O-acyltransferase 2 (GPT2, YKR067W, P36148); Lysophospholipid acyltransferase (ALE1, YOR175C, Q08548); CDP-diacylglycerol--glycerol-3-phosphate 3-phosphatidyltransferase (PGS1, YCL004W, P25578); Phosphatidate cytidylyltransferase (CDS1, YBR029C, P38221); Cardiolipin synthase (CRD1, YDL142C, Q07560); Lipase 5 (TGL5, YOR081C, Q12043); Lipase 4 (TGL4, YKR089C, P36165); Phosphatidylglycerophosphatase GEP4, mitochondrial (GEP4, YHR100C, P38812); Taz1p (N1NWI7); Cld1p (N1P9W4); Mitochondrial distribution and morphology protein 35 (MDM35, YKL053C-A, O60200); Mitochondrial distribution and morphology protein 10 (MDM10, YAL010C, P18409); Maintenance of mitochondrial morphology protein 1 (MMM1, YLL006W, P41800); Mitochondrial distribution and morphology protein 34 (MDM34, YGL219C, P53083); Phosphatidate cytidylyltransferase, mitochondrial (TAM41, YGR046W, P53230); Protein UPS1, mitochondrial (UPS1, YLR193C, Q05776); Lysophosphatidic acid:oleoyl-CoA acyltransferase 1 (LOA1, YPR139C, Q06508); Mitochondrial distribution and morphology protein 12 (MDM12, YOL009C, Q92328)

Metabolites
Coenzyme A; Glycerol 3-phosphate; Pyrophosphate; LPA(16:0/0:0); Cytidine triphosphate; Palmityl-CoA; Dihydroxyacetone phosphate; Cytidine monophosphate; NADPH; NADP; hexadec-2-enoyl-CoA; palmitoyl-CoA; hydron; water; phosphate; PA(16:0/16:1(9Z)); CL(14:1(11Z)/15:0/20:1(13Z)/23:1(11Z)); 1-MLCL(0:0/16:0/16:0/16:0); 2-MLCL(16:0/16:0/16:0/0:0); CDP-DG(14:1(11Z)/15:0); CDP-DG(20:1(13Z)/23:1(11Z)); PA(14:1(11Z)/15:0); PGP(16:0/16:0); PG(16:0/16:0); Glycerone phosphate